# De Novo Triacylglycerol Biosynthesis TG(18:4(6Z,9Z,12Z,15Z)/20:0/20:0) (SMP0067281, PW068291)

Organism: Mus musculus
Category: Metabolic

## Description
A triglyceride (TG, triacylglycerol, TAG, or triacylglyceride) is an ester derived from glycerol and three fatty acids. Triglycerides are the main constituents of body fat in humans and other animals, as well as vegetable fat. They are also present in the blood to enable the bidirectional transference of adipose fat and blood glucose from the liver, and are a major component of human skin oils (Wikipedia). De novo biosynthesis of triglycerides is also known as the phosphatidic acid pathway, and it is mainly associated with the liver and adipose tissue. All membrane-localized enzymes are coloured dark green in the image. First, dihydroxyacetone phosphate (or glycerone phosphate) from glycolysis is used by the cytosolic enzyme glycerol-3-phosphate dehydrogenase [NAD(+)] to synthesize sn-glycerol 3-phosphate. Second, the mitochondrial outer membrane enzyme glycerol-3-phosphate acyltransferase esterifies an acyl-group to the sn-1 position of sn-glycerol 3-phosphate to form 1-acyl-sn-glycerol 3-phosphate (lysophosphatidic acid or LPA). The next three steps are localized to the endoplasmic reticulum membrane. The enzyme 1-acyl-sn-glycerol-3-phosphate acyltransferase converts LPA into phosphatidic acid (1,2-diacyl-sn-glycerol 3-phosphate) by esterifying an acyl-group to the sn-2 position of the glycerol backbone. Next, magnesium-dependent phosphatidate phosphatase catalyzes the conversion of phosphatidic acid into diacylglycerol. Last, the enzyme diacylglycerol O-acyltransferase synthesizes triacylglycerol from diacylglycerol and a fatty acyl-CoA.

## Reactions
1. NADH + Dihydroxyacetone phosphate + Hydrogen Ion => NAD + Glycerol 3-phosphate; enzyme: Glycerol-3-phosphate dehydrogenase [NAD(+)], cytoplasmic (Gpd1)
2. Glycerol 3-phosphate + Stearidonoyl-CoA => Coenzyme A + LPA(18:4(6Z,9Z,12Z,15Z)/0:0); enzyme: Glycerol-3-phosphate acyltransferase 1, mitochondrial (Gpam)
3. Transport: LPA(18:4(6Z,9Z,12Z,15Z)/0:0) [Mitochondrial Outer Membrane] => LPA(18:4(6Z,9Z,12Z,15Z)/0:0) [Endoplasmic Reticulum Membrane]
4. Eicosanoyl-CoA + LPA(18:4(6Z,9Z,12Z,15Z)/0:0) => Coenzyme A + PA(18:4(6Z,9Z,12Z,15Z)/20:0); enzyme: 1-acyl-sn-glycerol-3-phosphate acyltransferase beta (Agpat2)
5. Water + PA(18:4(6Z,9Z,12Z,15Z)/20:0) => DG(18:4(6Z,9Z,12Z,15Z)/20:0/0:0) + Phosphate; enzyme: Phosphatidate phosphatase LPIN1 (Lpin1)
6. Eicosanoyl-CoA + DG(18:4(6Z,9Z,12Z,15Z)/20:0/0:0) => Coenzyme A + TG(18:4(6Z,9Z,12Z,15Z)/20:0/20:0); enzyme: Diacylglycerol O-acyltransferase 1 (Dgat1)

## Linked pathways
Glycolysis via Dihydroxyacetone phosphate

## Proteins
Diacylglycerol O-acyltransferase 1 (Dgat1, Q9Z2A7); Glycerol-3-phosphate acyltransferase 1, mitochondrial (Gpam, Q61586); Phosphatidate phosphatase LPIN1 (Lpin1, Q91ZP3); 1-acyl-sn-glycerol-3-phosphate acyltransferase beta (Agpat2, Q8K3K7); Glycerol-3-phosphate dehydrogenase [NAD(+)], cytoplasmic (Gpd1, P13707)

## Metabolites
Coenzyme A; DG(18:4(6Z,9Z,12Z,15Z)/20:0/0:0); Dihydroxyacetone phosphate; Eicosanoyl-CoA; Glycerol 3-phosphate; Hydrogen Ion; LPA(18:4(6Z,9Z,12Z,15Z)/0:0); NAD; NADH; PA(18:4(6Z,9Z,12Z,15Z)/20:0); Phosphate; Stearidonoyl-CoA; TG(18:4(6Z,9Z,12Z,15Z)/20:0/20:0); Water